Gut microbiome atlas model msp_0200: Inositol phosphate metabolism
Organism: Anaerostipes caccae (metagenomic species pangenome msp_0200)
7 reactions.
The model file names no subsystems; reactions are grouped by the subsystem or pathway that their identifiers have in BiGG, VMH, KEGG or MetaCyc, so a group may be only a fragment of its pathway.

1. myo-Inositol 1-phosphate phosphahydrolase, EC 3.1.3.25
   H2O + Inositol 1-phosphate -> Phosphate + H+ + L-Inositol  (cytosol)

2. myo-Inositol 4-phosphate phosphahydrolase, EC 3.1.3.25
   H2O + Inositol 4-phosphate -> Phosphate + H+ + L-Inositol  (cytosol)

3. 2,4,6/3,5-Pentahydroxycyclohexanone hydro-lyase, EC 4.2.1.44
   2-Inosose -> H2O + DKDI  (cytosol)

4. rxn12147, EC 3.7.1.-, 3.7.1.22
   H2O + DKDI -> H+ + 5-Deoxy glucuronic acid  (cytosol)

5. rxn12146, EC 5.3.1.-
   5-Deoxy glucuronic acid <-> DKH  (cytosol)

6. ATP:5-dehydro-2-deoxy-D-gluconate 6-phosphotransferase, EC 2.7.1.92
   ATP + 5-Dehydro-2-deoxy-D-gluconate -> ADP + DKHP  (cytosol)

7. ATP:1-Phosphatidyl-1D-myo-inositol 4-phosphotransferase, EC 2.7.1.67
   ATP + 1-Phosphatidyl-myo-inositol -> ADP + Phosphatidylinositol 4-phosphate  (cytosol)